Vitamins and Cofactor Biosynthesis in an organism or community that the file does not name
Subsystem of P2_G8 (Mvgnu/glyclact), a genome-scale metabolic model of an organism or community that the file does not name. It holds 3 reactions and 2 genes.
The model file names no subsystems; reactions are grouped by the subsystem or pathway that their identifiers have in BiGG, VMH, KEGG or MetaCyc, so a group may be only a fragment of its pathway.

reaction | equation | compartment | EC | gene rule | PMID
Acyl Carrier Protein Synthase | CoA + H2O -> 2 H+ + Pantetheine 4'-phosphate + Adenosine 3',5'-bisphosphate | cytosol | 3.6.1.- | MBJDDIIC_02781 | -
Hydroxymethylpyrimidine kinase (GTP) | 4-Amino-5-hydroxymethyl-2-methylpyrimidine + GTP -> 4-Amino-2-methyl-5-phosphomethylpyrimidine + GDP + H+ | cytosol | - | - | -
Phosphopantothenate-cysteine ligase | D-4'-Phosphopantothenate + CTP + L-Cysteine -> N-((R)-4-Phosphopantothenoyl)-L-cysteine + CDP + H+ + Phosphate | cytosol | 6.3.2.5 | MBJDDIIC_01468 | -

Genes: MBJDDIIC_02781, MBJDDIIC_01468